One subsystem of AGORA2 Streptococcus oralis ATCC 35037, a genome-scale metabolic model of Streptococcus oralis ATCC 35037, version 2.01: 30 reactions and 41 genes.

reaction | equation | compartment | EC | gene rule | PMID
6-phospho-beta-glucosidase | H2O + Salicin 6-phosphate => 2-(Hydroxymethyl)phenol + D-Glucose 6-phosphate | cytosol | 3.2.1.86 | EL140_RS08515 or EL140_RS02790 or HMPREF8579_RS03875 | -
alpha-D-Glucose 6-phosphate ketol-isomerase | D-Glucose 6-phosphate <=> beta-D-glucose 6-phosphate | cytosol | 5.3.1.9 | EL140_RS00665 or HMPREF8579_RS11025 | -
beta-D-Glucose 6-phosphate ketol-isomerase | beta-D-glucose 6-phosphate <=> D-Fructose 6-phosphate | cytosol | 5.3.1.9 | HMPREF8579_RS11025 or EL140_RS00665 | -
Phosphofructokinase | ATP + D-Fructose 6-phosphate => ADP + D-Fructose 1,6-bisphosphate + H+ | cytosol | 2.7.1.11 | 655813.4.1718_22.peg | -
Fructose-Bisphosphate Aldolase | D-Fructose 1,6-bisphosphate <=> Dihydroxyacetone phosphate + Glyceraldehyde 3-phosphate | cytosol | 4.1.2.13 | 655813.4.1144_5.peg | -
Triose-Phosphate Isomerase | Dihydroxyacetone phosphate <=> Glyceraldehyde 3-phosphate | cytosol | 5.3.1.1 | 655813.4.1123_45.peg | -
glyceraldehyde-3-phosphate dehydrogenase (NADP+) irreversible | Glyceraldehyde 3-phosphate + H2O + NADP+ => 3-Phospho-D-glycerate + 2 H+ + NADPH | cytosol | - | HMPREF8579_RS06035 | -
Phosphoglycerate Kinase | 3-Phospho-D-glycerate + ATP <=> 3-Phospho-D-glyceroyl phosphate + ADP | cytosol | 2.7.2.3 | 655813.4.315_30.peg | -
Glyceraldehyde-3-Phosphate Dehydrogenase | Glyceraldehyde 3-phosphate + NAD+ + phosphate <=> 3-Phospho-D-glyceroyl phosphate + H+ + NADH | cytosol | 1.2.1.12, 1.2.1.59 | 655813.4.412_11.peg | -
D-Glyceraldehyde-3-phosphate:NADP+ oxidoreductase(phosphorylating) | Glyceraldehyde 3-phosphate + NADP+ + phosphate <=> 3-Phospho-D-glyceroyl phosphate + H+ + NADPH | cytosol | 1.2.1.13, 1.2.1.59 | 655813.4.1335_12.peg | -
Phosphoglycerate Mutase | D-Glycerate 2-phosphate <=> 3-Phospho-D-glycerate | cytosol | 5.4.2.1, 5.4.2.11, 5.4.2.12 | 655813.4.135_33.peg | -
Glucose-6-Phosphate Isomerase | D-Glucose 6-phosphate <=> D-Fructose 6-phosphate | cytosol | 5.3.1.9 | 655813.4.825_27.peg | -
Phosphoglucomutase | D-Glucose 1-phosphate <=> D-Glucose 6-phosphate | cytosol | 5.4.2.2, 5.4.2.5, 5.4.2.8 | EL140_RS05095 or HMPREF8579_RS06070 | -
Salicin 6 phosphate glucohydrolase | H2O + Salicin 6-phosphate => 2-(Hydroxymethyl)phenol + beta-D-glucose 6-phosphate | cytosol | 3.2.1.86 | (HMPREF8579_RS03875 or EL140_RS02790 or EL140_RS08515) or (EL140_RS08515 or EL140_RS02790 or HMPREF8579_RS03875) | -
Arbutin 6-phosphate glucohydrolase | Arbutin 6-phosphate + H2O => D-Glucose 6-phosphate + Hydroquinone | cytosol | 3.2.1.86 | EL140_RS02790 or EL140_RS08515 or HMPREF8579_RS03875 | -
Arbutin 6-phosphate glucohydrolase | Arbutin 6-phosphate + H2O => beta-D-glucose 6-phosphate + Hydroquinone | cytosol | 3.2.1.86 | (HMPREF8579_RS03875 or EL140_RS08515 or EL140_RS02790) or (HMPREF8579_RS03875 or EL140_RS08515 or EL140_RS02790) | -
Acetyl Coenzyme A Synthetase | Acetate + ATP + CoA => Acetyl-CoA + AMP + Diphosphate | cytosol | 6.2.1.1 | - | -
pyruvate dehydrogenase (dihydrolipoamide) reversible | S-Acetyldihydrolipoamide + CoA <=> Acetyl-CoA + dihydrolipoamide | cytosol | 2.3.1.12 | HMPREF8579_RS05910 | -
pyruvate dehydrogenase (dihydrolipoamide dehydrogenase) | dihydrolipoamide + NAD+ => H+ + lipoamide + NADH | cytosol | 1.8.1.4 | HMPREF8579_RS05905 or HMPREF8579_RS03625 | -
alcohol dehydrogenase (ethanol) | Ethanol + NAD+ <=> Acetaldehyde + H+ + NADH | cytosol | 1.1.1.1, 1.1.1.71 | (HMPREF8579_RS06745 or HMPREF8579_RS07215 or HMPREF8579_RS08410 or HMPREF8579_RS11110) or (HMPREF8579_RS06745 or HMPREF8579_RS07215 or HMPREF8579_RS11110 or HMPREF8579_RS08410) | -
6-phospho-beta-glucosidase | 6-Phospho-beta-D-glucosyl-(1,4)-D-glucose + H2O => D-Glucose 6-phosphate + D-glucose | cytosol | 3.2.1.86 | (EL140_RS02790 or EL140_RS08515 or HMPREF8579_RS03875) or (HMPREF8579_RS03875 or EL140_RS08515 or EL140_RS02790) | -
aldose 1-epimerase (glucose), reversible | beta D-glucose <=> D-glucose | cytosol | 5.1.3.3 | EL140_RS07820 or HMPREF8579_RS10685 | -
Hexokinase (D-Glucose:ATP) | ATP + D-glucose => ADP + D-Glucose 6-phosphate + H+ | cytosol | 2.7.1.1, 2.7.1.2 | HMPREF8579_RS07395 or EL140_RS06455 | -
Enolase | D-Glycerate 2-phosphate <=> H2O + Phosphoenolpyruvate | cytosol | 4.2.1.11 | 655813.4.1327_3.peg | -
Pyruvate Kinase | ADP + H+ + Phosphoenolpyruvate => ATP + Pyruvate | cytosol | 2.7.1.40 | 655813.4.1719_36.peg | -
L-Lactate Dehydrogenase | L-lactate + NAD+ <=> H+ + NADH + Pyruvate | cytosol | 1.1.1.27 | (HMPREF8579_RS06510 or EL140_RS05540) or (HMPREF8579_RS06510 or EL140_RS05540) | -
fructose-1-phosphate kinase | ATP + D-Fructose 1-phosphate => ADP + D-Fructose 1,6-bisphosphate + H+ | cytosol | 2.7.1.56 | ((pfkB or HMPREF8579_RS04270) and (EL140_RS04200 or HMPREF8579_RS05235)) or (EL140_RS07490 or HMPREF8579_RS08400) | -
glucose-1-phosphate adenylyltransferase | ATP + D-Glucose 1-phosphate + H+ => ADP alpha-D-glucoside(2-) + Diphosphate | cytosol | 2.7.7.27 | HMPREF8579_RS06015 and (HMPREF8579_RS06020 or EL140_RS05050) | -
ATPD-glucose 6-phosphotransferase | ATP + beta D-glucose => ADP + beta-D-glucose 6-phosphate + H+ | cytosol | 2.7.1.1 | EL140_RS06455 or HMPREF8579_RS07395 | -
Phosphofructokinase | ATP + D-Tagatose 6-phosphate => ADP + H+ + D-Tagatose 1,6-biphosphate | cytosol | 2.7.1.11 | ((EL140_RS04200 or HMPREF8579_RS05235) and (pfkB or HMPREF8579_RS04270)) or HMPREF8579_RS04960 or (EL140_RS07490 or HMPREF8579_RS08400) | -

Genes: EL140_RS08515, EL140_RS02790, HMPREF8579_RS03875, HMPREF8579_RS06745, HMPREF8579_RS07215, HMPREF8579_RS08410, HMPREF8579_RS11110, HMPREF8579_RS06035, 655813.4.1327_3.peg, 655813.4.1144_5.peg, pfkB, HMPREF8579_RS04270, EL140_RS04200, HMPREF8579_RS05235, EL140_RS07490, HMPREF8579_RS08400, EL140_RS00665, HMPREF8579_RS11025, EL140_RS07820, HMPREF8579_RS10685, 655813.4.412_11.peg, 655813.4.1335_12.peg, HMPREF8579_RS06015, HMPREF8579_RS06020, EL140_RS05050, HMPREF8579_RS07395, EL140_RS06455, HMPREF8579_RS06510, EL140_RS05540, HMPREF8579_RS05910, HMPREF8579_RS05905, HMPREF8579_RS03625, 655813.4.1718_22.peg, HMPREF8579_RS04960, 655813.4.825_27.peg, 655813.4.315_30.peg, 655813.4.135_33.peg, EL140_RS05095, HMPREF8579_RS06070, 655813.4.1719_36.peg, 655813.4.1123_45.peg

Subsystem: Glycolysis/gluconeogenesis